Reactions with no subsystem in Prevotella bivia DSM 20514
Subsystem of 868129.3 (emmamglass/ProbioticsAndWomensHealth), a genome-scale metabolic model of Prevotella bivia DSM 20514. It holds 87 reactions and 72 genes.
The model names genes by KEGG entries, such as psf:PSE_3210. These are probably homologs, not this organism's own genes.

- Base Q + tRNA guanine <-> tRNA queuine + Guanine in the cytosol. tRNA-guanine:queuine tRNA-ribosyltransferase (EC 2.4.2.29), encoded by psf:PSE_3210 or pfus:ADJ77_02945.
- H2S2O3 + O-Acetyl-L-serine + trdrd <-> Acetate + Sulfite + L-Cysteine + trdox + H+ in the cytosol. O3-Acetyl-L-serine acetate-lyase (adding hydrogen sulfide) (EC 2.5.1.47, 2.5.1.49), encoded by peo:AS203_01370 or pmz:HMPREF0659_A6111 or pfla:Pflav_073950.
- Citrate (pro-3S)-lyase (thiol form) + ATP + Acetate <-> Citrate (pro-3S)-lyase (acetyl form) + PPi + AMP + H+ in the cytosol. Acetate:citrate-(pro-3S)-lyase(thiol-form) ligase (AMP-forming) (EC 6.2.1.22), encoded by ahn:NCTC12129_03716.
- Citrate <-> Acetate + Oxaloacetate in the cytosol. Citrate Oxaloacetate-Lyase (Forming Acetate From The Pro-S Carboxymethyl Group Of Citrate) (EC 4.1.3.6), encoded by phar:NCTC13077_00137 or sgp:SpiGrapes_2562 or capr:EQM14_02655.
- ATP + Acetate + ACP <-> PPi + AMP + H+ + Acetyl-ACP in the cytosol. acetate:[acyl-carrier-protein] ligase (AMP-forming) (EC 6.2.1.35), no gene assigned.
- 3 H2O + NADP + H2S <-> NADPH + 5 H+ + Sulfite in the cytosol. Hydrogen Sulfide Nadp Oxidoreductase, encoded by caa:Caka_0349 or rpc:RPC_0660 or htr:EPV75_00530.
- APS + trdrd <-> AMP + H+ + Sulfite + trdox in the cytosol. Amp,Sulfite:Thioredoxin-Disulfide Oxidoreductase(Adenosine-5'-Phosphosulfate-Forming) (EC 1.8.4.10), no gene assigned.
- 0.05 L-Tryptophan + 0.5 L-Alanine + 0.25 L-Arginine + 0.5 L-Asparagine + 0.5 L-Aspartate + 0.05 L-Cysteine + 0.25 L-Glutamine + 0.5 L-Glutamate + 0.5 Glycine + 0.05 L-Histidine + 0.5 L-Isoleucine + 0.5 L-Leucine + 0.5 L-Lysine + 0.25 L-Methionine + 0.5 L-Phenylalanine + 0.25 L-Proline + 0.5 L-Serine + 0.5 L-Threonine + 0.25 L-Tyrosine + 0.5 L-Valine + H2O + 20 ATP -> Protein biosynthesis + 20 ADP + 20 Phosphate in the cytosol. Protein biosynthesis, no gene assigned.
- 0.4 Protein biosynthesis + 0.15 RNA transcription + 0.05 DNA replication + 0.05 Lipid + 0.2 Cell Wall polymer + 0.2 Cofactor Pool + 20 H2O + 20 ATP -> Biomass + 20 ADP + 20 Phosphate in the cytosol. Biomass Reaction, no gene assigned.
- Succinyl-CoA + Reducedferredoxin + CO2 + H+ <-> CoA + 2-Oxoglutarate + Oxidizedferredoxin in the cytosol. 2-oxoglutarate synthase (EC 1.2.7.3), encoded by pje:CRM71_05360 or pfus:ADJ77_06720 or pje:CRM71_05365 or pje:CRM71_05370 or pdn:HMPREF9137_0543.
- NADP + 2 H+ + Oxalosuccinate <-> NADPH + CO2 + 2-Oxoglutarate in the cytosol. Oxalosuccinate Carboxy-Lyase (2-Oxoglutarate-Forming) (EC 1.1.1.42), no gene assigned.
- 2 H+ + 2 Reducedferredoxin <-> H2 + 2 Oxidizedferredoxin in the cytosol. (FeFe)-hydrogenase (EC 1.12.7.2, 1.12.99.-), encoded by atm:ANT_22050 or iag:Igag_1912.
- 40 H2O + 40 ATP + N2 + 12 Reduced-ferredoxins <-> 40 ADP + 40 Phosphate + 2 NH3 + 26 H+ + 3 H2 + 12 Oxidized-ferredoxins in the cytosol. rxn41598_c (EC 1.18.6.2), no gene assigned.
- 2 Oxidized-ferredoxins + NAD + 2 Formate <-> 2 Reduced-ferredoxins + NADH + 2 CO2 + H+ in the cytosol. rxn41785_c (EC 1.17.1.11), no gene assigned.
- dTDPglucose <-> dTDP-galactose in the cytosol. dTDPglucose 4-epimerase (EC 5.1.3.2), encoded by bvs:BARVI_07710 or poc:NCTC13071_01329.
- tRNA with a 3' cytidine + CTP <-> tRNA with a 3' CC + PPi + H+ in the cytosol. CTP:tRNA cytidylyltransferase (EC 2.7.7.72), encoded by xoo:XOO3900 or gfo:GFO_2283.
- tRNA with a 3' CC + ATP <-> tRNA with a 3' CCA end + PPi + H+ in the cytosol. ATP:tRNA adenylyltransferase (EC 2.7.7.72), encoded by xoo:XOO3900 or gfo:GFO_2283.
- N-Acetyl-D-hexosamine + ATP <-> 2-acetamido-2-deoxy-1-O-phosphonato-alpha-D-glucopyranose + ADP + H+ in the cytosol. ATP:N-acetyl-D-hexosamine 1-phosphotransferase (EC 2.7.1.162), encoded by tpyo:X956_00615.
- ATP + N-Acetyl-beta-D-glucosamine <-> ADP + H+ + 2-acetamido-2-deoxy-1-O-phosphonato-alpha-D-glucopyranose in the cytosol. ATP:N-acetyl-D-glucosamine 1-phosphotransferase (EC 2.7.1.162), encoded by pfus:ADJ77_02985 or rva:Rvan_3095.
- H2O + NAD + UDP-glucose -> UDPglucuronate + NADH + 4 H+ in the cytosol. Udp Glucose Nad 6 Oxidoreductase, encoded by pje:CRM71_02910.
- N-Acetyl-beta-D-galactosaminyl-(1->4)-beta-D- glucuronosylproteoglycan + UDPglucuronate <-> beta-D-Glucuronosyl-(1->3)-N-acetyl-beta-D-galactosaminyl-(1->4)- beta-D-glucuronosylproteoglycan + UDP in the cytosol. Alpha-D-Glucuronate:N-Acetyl-Beta-D-Galactosaminyl-(1->4)-Beta-D-Glucuronosyl-Proteoglycan 3-Beta-Glucuronosyltransferase (EC 2.4.1.226), encoded by pmu:PM0775.
- H2O + ATP + Selenomethionine <-> Se-Adenosylselenomethionine + Phosphate + PPi + H+ in the cytosol. Atp:L-Selenomethione S-Adenosyltransferase (EC 2.5.1.6), encoded by pmz:HMPREF0659_A6331.
- N-Acetylmuramoyl-Ala + H2O <-> N-Acetyl-D-muramoate + L-Alanine in the cytosol. N-Acetylmuramoyl-Ala amidohydrolase (EC 3.5.1.28), encoded by pdn:HMPREF9137_2497 or bca:BCE_2848 or afla:FHG64_01435 or ssr:SALIVB_1124 or asf:SFBM_0237 or kzo:NCTC404_02059 or lys:LBYS11_15145.
- Starch <-> Dextrin in the cytosol. Alpha-Amylase, Amy3, Putative / 1,4-Alpha-D-Glucan Glucanohydrolase, Putative (EC 3.2.1.1), encoded by pdn:HMPREF9137_0735 or gct:GC56T3_2854 or pje:CRM71_05000.
- Dihydrolipoamide + NAD <-> Lipoamide + NADH + H+ in the cytosol. Dihydrolipoamide Dehydrogenase (EC 1.8.1.4), encoded by peo:AS203_07195.
- H+ + 3-Methyl-2-oxobutanoate + Lipoamide -> S-(2-Methylpropionyl)-dihydrolipoamide + CO2 in the cytosol. 3-Methyl-2-Oxobutanoate:Lipoamide Oxidoreductase(Decarboxylating And Acceptor-2-Methylpropanoylating) (EC 1.2.4.4), encoded by stq:Spith_2022.
- 2-Oxo-3-methylvalerate + H+ + Lipoamide <-> S-(2-Methylbutanoyl)-dihydrolipoamide + CO2 in the cytosol. 2-oxoisovalerate dehydrogenase, putative / 3-methyl-2-oxobutanoate dehydrogenase, putative / branched-chain alpha-keto acid dehydrogenase E1 alpha subunit, putative (EC 1.2.4.4), encoded by stq:Spith_2022.
- D-Glucuronyl-N-acetyl-1,3-beta-D-galactosaminylproteoglycan + UDP-N-acetyl-D-galactosamine <-> N-Acetyl-beta-D-galactosaminyl-1,4-beta-D-glucuronyl-N-acetyl-1,3- beta-D-galactosaminylproteoglycan + UDP in the cytosol. Udp-N-Acetyl-D-Galactosamine:D-Glucuronyl-N-Acetyl-1,3-Beta-D-Galactosaminylproteoglycan Beta-1,4-N-Acetylgalactosaminyltransferase (EC 2.4.1.175), encoded by pmu:PM0775.
- 4 Cytochrome c2+ + O2 + 4 H+ <-> 4 Cytochrome c3+ + 2 H2O in the cytosol. Cytochrome C Oxidase (EC 1.7.2.1, 1.9.3.1), encoded by hhy:Halhy_4875 or bok:DM82_3668.
- 2 GTP <-> cdiGMP + 2 PPi + 2 H+ in the cytosol. Pled (EC 2.7.7.65), encoded by cdrk:B9W14_11475 or tjr:TherJR_1765.
- H2O + cdiGMP <-> 5'-Phosphoguanylyl(3'->5')guanosine + H+ in the cytosol. Phosphodiesterase (Misleading) (EC 3.1.4.52), encoded by vqi:CCZ37_04540.
- ATP + Adenylylselenate <-> 3'-Phosphoadenylylselenate + ADP + H+ in the cytosol. ATP:adenylylsulfate 3'-phosphotransferase (EC 2.7.1.25), encoded by bbt:BBta_6984 or aar:Acear_2132 or geo:Geob_1441 or labr:CHH27_00610 or azc:AZC_0928 or gxy:GLX_06220 or brc:BCCGELA001_32535.
- Galactose + D-Glucose -> LACT + H2O in the cytosol. B-Galactosidase (EC 3.2.1.108, 3.2.1.23), encoded by alus:STSP2_02529 or lrs:PX52LOC_03356 or pgn:PGN_1045.
- 14 Farnesylfarnesylgeraniol + 37 1-4-Dihydroxy-2-naphthoate <-> 27 CO2 + 14 PPi + 135 H+ + 47 2dmmq7 in the cytosol. R05617_c, encoded by pit:PIN17_A1490.
- Monocarboxylic acid amide + H2O <-> Carboxylic acid + NH3 in the cytosol. Monocarboxylic acid amide amidohydrolase (EC 3.5.1.4), encoded by lagg:B0E33_10030 or vei:Veis_0353.
- (2Z,6Z,10Z,14Z,18Z,22Z,26Z,30Z,34E,38E)-3,7,11,15,19,23,27,31,35,39,43-undecamethyltetratetraconta-2,6,10,14,18,22,26,30,34,38,42-undecaen-1-yl phosphate + UDP-glucose <-> alpha-D-Glucopyranosyl-diphospho-ditrans,octacis-undecaprenol + UMP in the cytosol. UDP-glucose:ditrans,octacis-undecaprenyl-phosphate glucose phosphotransferase (EC 2.7.8.31), encoded by pbor:BSF38_00473.
- Acyl-[acyl-carrier protein] + NADP <-> trans-2,3-Dehydroacyl-[acyl-carrier protein] + NADPH + H+ in the cytosol. 1.3.1.10-RXN (EC 1.3.1.104, 1.3.1.39), encoded by pmz:HMPREF0659_A6253.
- Citrate <-> Isocitrate in the cytosol. Aconitate Hydratase, Glyoxysome (EC 4.2.1.3), encoded by obj:EIO64_03340.
- 2 S + S-Adenosyl-L-methionine + Protein N6-(octanoyl)lysine <-> 5'-Deoxyadenosine + Protein N6-(lipoyl)lysine + L-Methionine + H+ in the cytosol. Protein N6 Octanoyl Lysine Sulfur Sulfurtransferase, encoded by pit:PIN17_0297.
- H+ + 5 PRPP + 3 Quinolinate -> 13 CO + 6 PPi + 3 Nicotinate ribonucleotide in the cytosol. Nicotinate Nucleotide Pyrophosphate Phosphoribosyltransferase Carboxylating, encoded by pit:PIN17_A1852.
- H2O + Adenosine 3-5-bisphosphate -> Phosphate + AMP in the cytosol. 3'(2'),5'-BISPHOSPHATE-NUCLEOTIDASE-RXN (EC 3.1.3.7), encoded by kst:KSMBR1_2007 or pfus:ADJ77_02345 or dal:Dalk_2742.
- tRNA uridine + C15812 + ATP <-> tRNA containing s2U + C15811 + PPi + AMP in the cytosol. [enzyme]-S-sulfanylcysteine:tRNA-uridine sulfurtransferase(ATP-hydrolysing) (EC 2.8.1.4), encoded by bth:BT_0155.
- NAD + 4-(Phosphonooxy)-threonine -> NADH + CO2 + 3-Amino-2-oxopropyl phosphate in the cytosol. 4-(phosphonooxy)threonine:NAD oxidoreductase (EC 1.1.1.262), encoded by pje:CRM71_05170.
- Purine + Ribose 1-phosphate -> Nebularine + Phosphate in the cytosol. Purine-Nucleoside:Phosphate Ribosyltransferase (EC 2.4.2.1), encoded by pmz:HMPREF0659_A5845.
- D-Mannose1-phosphate + ALPHA-D-GLUCOSE -> (Glc)1 (Man)1 + Phosphate in the cytosol. 4-O-beta-D-mannopyranosyl-D-glucopyranose:phosphate alpha-D-mannosyltransferase (EC 2.4.1.281), encoded by ahk:NCTC10172_01382.
- 1,2-Diacyl-sn-glycerol ditetradecanoyl + ATP <-> 1,2-ditetradecanoyl-sn-glycerol 3-phosphate + ADP in the cytosol. diacylglycerol kinase (n-C14:0) (EC 2.7.1.107), no gene assigned.
- 1-tetradecanoyl-sn-glycerol 3-phosphate + H+ + Myristoyl-ACP <-> 1,2-ditetradecanoyl-sn-glycerol 3-phosphate + ACP in the cytosol. 1-tetradecanoyl-sn-glycerol 3-phosphate O-acyltransferase (n-C14:0) (EC 2.3.1.51), no gene assigned.
- Glycerol-3-phosphate + Myristoyl-ACP <-> ACP + 1-tetradecanoyl-sn-glycerol 3-phosphate in the cytosol. glycerol-3-phosphate acyltransferase (C14:0) (EC 2.3.1.15), no gene assigned.
- CTP + 1,2-ditetradecanoyl-sn-glycerol 3-phosphate <-> PPi + H+ + CDP-1,2-ditetradecanoylglycerol in the cytosol. CDP-diacylglycerol synthetase (n-C14:0) (EC 2.7.7.41), no gene assigned.
- CDP-1,2-ditetradecanoylglycerol + Glycerol-3-phosphate <-> CMP + Phosphatidylglycerophosphate ditetradecanoyl in the cytosol. Phosphatidylglycerol synthase (n-C14:0) (EC 2.7.8.5), no gene assigned.
- 0.005 Phosphatidylglycerophosphate ditetradecanoyl + 0.005 Diglucosyl-1,2 dipalmitoylglycerol + 0.005 Diglucosyl-1,2 dimyristoylglycerol + 0.005 Phosphatidylglycerophosphate dihexadecanoyl + 0.005 Phosphatidylglycerol dioctadecanoyl + 0.005 Monoglucosyl-1,2 dipalmitoylglycerol + 0.005 Monoglucosyl-1,2 dimyristoylglycerol -> Lipid in the cytosol. Lipid composition, no gene assigned.
- H2O + 5-Methyltetrahydrofolate -> 4 H+ + 10-Formyltetrahydrofolate in the cytosol. Methenyltetrahydrofolate cyclohydrolase (EC 3.5.4.9), no gene assigned.
- Benzoate + NADH + O2 -> NAD + CO2 + Catechol in the cytosol. Benzoate,NADH:oxygen oxidoreductase (1,2-hydroxylating, (EC 1.14.12.10), no gene assigned.
- CDPglycerol + N-Acetyl-beta-D-mannosaminyl-1,4-N-acetyl-D- glucosaminyldiphosphoundecaprenol -> Teichoic acid + CMP in the cytosol. Teichoic acid biosynthesis, no gene assigned.
- 0.05 Teichoic acid + 1.5 generic peptidoglycan (mass) -> Cell Wall polymer in the cytosol. Gram positive cell wall biosynthesis, no gene assigned.
- 1,2-Diacyl-sn-glycerol dihexadecanoyl + UDP-glucose <-> Monoglucosyl-1,2 dipalmitoylglycerol + UDP in the cytosol. palmitoyl-UDP-glucosyltransferase (monoglucosyl), no gene assigned.
- UDP-glucose + Monoglucosyl-1,2 dipalmitoylglycerol <-> UDP + Diglucosyl-1,2 dipalmitoylglycerol in the cytosol. palmitoyl-UDP-glucosyltransferase (diglucosyl), no gene assigned.
- ATP + 1,2-Diacyl-sn-glycerol dihexadecanoyl <-> 1,2-dihexadecanoyl-sn-glycerol 3-phosphate + ADP in the cytosol. diacylglycerol kinase (n-C16:0) (EC 2.7.1.107), no gene assigned.
- H2O + 1,2-dihexadecanoyl-sn-glycerol 3-phosphate <-> H+ + Palmitate + 2-hexadecanoyl-sn-glycerol 3-phosphate in the cytosol. Phospholipase A1 (phosphatidate, n-C16:0) (periplasm) (EC 3.1.1.32), no gene assigned.
- 2-hexadecanoyl-sn-glycerol 3-phosphate + H2O <-> 2 H+ + Glycerol-3-phosphate + Palmitate in the cytosol. Lysophospholipase L2 (2-acylglycerophosphotidate, n-C16:0) (EC 3.1.1.5), no gene assigned.
- H2O + 2-octadecanoyl-sn-glycerol 3-phosphate <-> 2 H+ + Glycerol-3-phosphate + ocdca in the cytosol. Lysophospholipase L2 (2-acylglycerophosphotidate, n-C18:0) (EC 3.1.1.5), no gene assigned.
- CDP-1,2-dihexadecanoylglycerol + Glycerol-3-phosphate <-> Phosphatidylglycerophosphate dihexadecanoyl + CMP in the cytosol. Phosphatidylglycerol synthase (n-C16:0) (EC 2.7.8.5), no gene assigned.
- 1,2-dioctadecanoyl-sn-glycerol 3-phosphate + H2O <-> ocdca + 2-octadecanoyl-sn-glycerol 3-phosphate + H+ in the cytosol. Phospholipase A1 (phosphatidate, n-C18:0) (periplasm) (EC 3.1.1.32), no gene assigned.
- CDP-1,2-dihexadecanoylglycerol + H2O <-> CMP + H+ + 1,2-dihexadecanoyl-sn-glycerol 3-phosphate in the cytosol. CDP-Diacylglycerol pyrophostatase (n-C16:0) (EC 3.6.1.26), no gene assigned.
- UDP-glucose + 1,2-Diacyl-sn-glycerol ditetradecanoyl <-> Monoglucosyl-1,2 dimyristoylglycerol + UDP in the cytosol. myristoyl-UDP-glucosyltransferase (monoglucosyl), no gene assigned.
- UDP-glucose + Monoglucosyl-1,2 dimyristoylglycerol <-> UDP + Diglucosyl-1,2 dimyristoylglycerol in the cytosol. myristoyl-UDP-glucosyltransferase (diglucosyl), no gene assigned.
- NADPH + H+ + 2-Aceto-2-hydroxybutanoate <-> H2O + NADP + 3MOP in the cytosol. Lumped Isoleucine Synthesis (EC 1.1.1.86, 4.2.1.9), no gene assigned.
- NADP + H+ + Fenchyl alcohol <-> (S)-(-)-Citronellal + NADPH in the cytosol. alcohol dehydrogenase [NAD(P)+] (EC 1.1.1.71), no gene assigned.
- H2O + NAD + (S)-(-)-Citronellal <-> NADH + Decanoate in the cytosol. Aldehyde Dehydrogenase [Nad(P)+] (EC 1.2.1.5), no gene assigned.
- 16 NADPH + Acetyl-CoA + 23 H+ + 8 Malonyl-CoA -> 7 H2O + 16 NADP + 9 CoA + 8 CO2 + ocdca in the cytosol. B-Ketoacyl Synthetase (Octadecanoate), no gene assigned.
- 4 O2 + 2 L-Arginine + 4 H+ + 3 Reduced-flavodoxins <-> 4 H2O + 2 Citrulline + 2 NO + 3 Oxidized-flavodoxins in the cytosol. rxn40643_c (EC 1.14.14.47), no gene assigned.
- 2 O2 + 2 NO + NADH-P-OR-NOP <-> H+ + 2 Nitrate + NAD(P)+ in the cytosol. Nitric Oxide,Nad(P)H:Oxygen Oxidoreductase (EC 1.14.12.17), no gene assigned.
- 3 Nitrite <-> H2O + H+ + Nitrate + 2 NO in the cytosol. Nitrite:Nitrite Oxidoreductase (EC 1.7.6.1), no gene assigned.
- O2 + 2 H+ + ABEE + NADH-P-OR-NOP <-> H2O + CO2 + p-Aminophenol + NAD(P)+ in the cytosol. 4-Aminobenzoate Hydroxylase (EC 1.14.13.27), no gene assigned.
- H2O + ATP + CO2 + Dimethylacryloyl-CoA -> ADP + Phosphate + 2 H+ + 3-Methylglutaconyl-CoA in the cytosol. rxn11036, no gene assigned.
- 2 K+ [extracellular] + H2O [extracellular] + ATP [cytosol] + 3 Na+ [extracellular] <-> 2 K+ [cytosol] + ADP [cytosol] + Phosphate [cytosol] + H+ [cytosol] + 3 Na+ [cytosol]. Sodium Pump (EC 3.6.3.9, 7.2.2.l), no gene assigned.
- GTP + H+ + dTMP <-> GDP + dTDP in the cytosol. rxn47401_c, no gene assigned.
- Undecaprenyl-diphospho-N-acetylmuramoyl-(N-acetylglucosamine)-L-alanyl-gamma-D-glutamyl-L-lysyl-D-alanyl-D-alanine + Undecaprenyl-diphospho-N-acetylmuramoyl--N-acetylglucosamine-L-ala-D-glu-meso-2-6-diaminopimeloyl-D-ala-D-ala + 4 ATP + H2O -> generic peptidoglycan (mass) + Bactoprenyl diphosphate + 0.5 D-Alanine + 4 ADP + 4 Phosphate in the cytosol. Peptidoglycan synthesis, no gene assigned.
- 0.005 Mn2+ + 0.005 BIOT + 0.005 PAN + 0.005 Pyridoxol + 0.005 Folate + 0.005 Nicotinamide + 0.005 ABEE + 0.005 Riboflavin + 0.005 Thiamin + 0.005 Co2+ + 0.005 Mg + 0.005 Na+ + 0.005 Ca2+ + 0.005 Fe2+ + 0.005 K+ + 0.005 Cl- + 0.005 Acetyl-CoA + 0.0005 CoA + 0.0005 FAD + 0.005 NAD + 0.005 NADH + 0.005 NADP + 0.005 NADPH + 0.005 ATP + 0.005 ADP + 0.5 Phosphate + 0.005 PPi + 0.005 GTP + 0.005 GDP -> Cofactor Pool in the cytosol. Cofactor Pool, no gene assigned.
- 0.5 CTP + 0.5 UTP + 2 ATP + 0.5 GTP + H2O -> RNA transcription + 2 ADP + 2 Phosphate + PPi in the cytosol. RNA transcription, no gene assigned.
- CTP + Mevalonic acid <-> H+ + CDP + 5-phosphomevalonate in the cytosol. mevalonate kinase (ctp), no gene assigned.
- dATP + 0.5 dCTP + TTP + 0.5 dGTP + 4 ATP + H2O -> DNA replication + 4 ADP + 4 Phosphate + PPi in the cytosol. DNA replication, no gene assigned.
- 14 NADPH + Acetyl-CoA + 20 H+ + 7 Malonyl-CoA -> 6 H2O + 14 NADP + 8 CoA + 7 CO2 + Palmitate in the cytosol. B-Ketoacyl Synthetase (Palmitate, N-C16:0), no gene assigned.
- [Protein]-L-serine + UDP-N-acetylglucosamine <-> [Protein]-3-O-(N-acetyl-D-glucosaminyl)-L-serine + UDP in the cytosol. UDP-N-acetyl-D-glucosamine:protein-O-beta-N-acetyl-D-glucosaminyl transferase (EC 2.4.1.255), encoded by mana:MAMMFC1_02625.
- [Protein]-3-O-(N-acetyl-D-glucosaminyl)-L-serine + H2O <-> N-Acetyl-D-glucosamine + [Protein]-L-serine in the cytosol. [protein]-3-O-(N-acetyl-D-glucosaminyl)-L-serine N-acetylglucosaminyl hydrolase (EC 3.2.1.169), no gene assigned.
- 2 Phosphatidylglycerol dioctadecanoyl <-> cardiolipin tetraoctadecanoyl + Glycerol in the cytosol. cardiolipin synthase (periplasmic, n-C18:0), no gene assigned.
- cardiolipin tetraoctadecanoyl + H2O <-> 1,2-dioctadecanoyl-sn-glycerol 3-phosphate + Phosphatidylglycerol dioctadecanoyl in the cytosol. cardiolipin hydrolase (periplasm, n-C18:0), no gene assigned.